One subsystem of Anabaena_variabilis_ATCC_29413_(Anabaena_flos-aquae_UTEX_1444)_SEED_model (kbaseattic/transform), a genome-scale metabolic model of Trichormus variabilis ATCC 29413: 12 reactions and 14 genes.
The model file names no subsystems; reactions are grouped by the subsystem or pathway that their identifiers have in BiGG, VMH, KEGG or MetaCyc, so a group may be only a fragment of its pathway.

- Nicotinamide + H2O → NH3 + Niacin in the cytosol_0. Nicotinamide amidohydrolase (EC 3.5.1.19), encoded by Anabaena_variabilis.CDS.3472.
- Nicotinate ribonucleotide + PPi ⇌ H+ + Niacin + PRPP in the cytosol_0. Nicotinate D-ribonucleotide:pyrophosphate phosphoribosyltransferase (EC 2.4.2.11), encoded by Anabaena_variabilis.CDS.1184.
- Quinolinate + 2 H+ + PRPP → CO2 + Nicotinate ribonucleotide + PPi in the cytosol_0. Nicotinate-nucleotide:pyrophosphate phosphoribosyltransferase (EC 2.4.2.19), encoded by Anabaena_variabilis.CDS.4313.
- ATP + Nicotinate ribonucleotide ⇌ PPi + Deamido-NAD in the cytosol_0. ATP:nicotinamide-nucleotide adenylyltransferase (EC 2.7.7.1), encoded by Anabaena_variabilis.CDS.3362 or Anabaena_variabilis.CDS.1185.
- ATP + NH3 + Deamido-NAD → AMP + NAD + PPi in the cytosol_0. Deamino-NAD+:ammonia ligase (AMP-forming) (EC 6.3.1.5), encoded by Anabaena_variabilis.CDS.1188.
- ATP + H2O + Deamido-NAD + L-Glutamine → AMP + NAD + PPi + L-Glutamate in the cytosol_0. Deamido-NAD+:L-glutamine amido-ligase (AMP-forming) (EC 6.3.5.1), encoded by Anabaena_variabilis.CDS.1188.
- H2O + Nicotinate ribonucleotide → Nicotinate D-ribonucleoside + H+ + Phosphate in the cytosol_0. Nicotinate D-ribonucleotide phosphohydrolase (EC 3.1.3.5), encoded by Anabaena_variabilis.CDS.5331.
- L-Aspartate + O2 → H+ + Iminoaspartate + H2O2 in the cytosol_0. L-aspartate oxidase (EC 1.4.3.16), encoded by Anabaena_variabilis.CDS.1438.
- Iminoaspartate + Glycerone-phosphate → Quinolinate + H+ + 2 H2O + Phosphate in the cytosol_0. quinolinate synthase (EC 2.5.1.72), encoded by Anabaena_variabilis.CDS.2976.
- Nicotinamide ribonucleotide + H2O → H+ + Phosphate + N-Ribosylnicotinamide in the cytosol_0. Nicotinamide ribonucleotide phosphohydrolase (EC 3.1.3.5), encoded by Anabaena_variabilis.CDS.5331.
- NAD + NADPH ⇌ NADP + NADH in the cytosol_0. NADPH:NAD+ oxidoreductase (B-specific) (EC 1.6.1.2), encoded by (Anabaena_variabilis.CDS.4652 or Anabaena_variabilis.CDS.4651) or Anabaena_variabilis.CDS.4650.
- ATP + NAD ⇌ NADP + ADP in the cytosol_0. ATP:NAD+ 2'-phosphotransferase (EC 2.7.1.23), encoded by Anabaena_variabilis.CDS.3822 or Anabaena_variabilis.CDS.2892.

Subsystem: Nicotinate and nicotinamide metabolism